AGORA2 Salmonella enterica subsp enterica serovar Enteritidis str 639016 6: Lysine metabolism
Organism: Salmonella enterica subsp enterica serovar Enteritidis str 639016 6
15 reactions and 12 genes.

1. 4-hydroxy-tetrahydrodipicolinate synthase
   L-Aspartate 4-semialdehyde + Pyruvate <-> 4-hydroxy-tetrahydrodipicolinate + Water + proton  (cytosol)
   Genes: 887065.3.395.peg

2. 4-hydroxy-tetrahydrodipicolinate reductase
   4-hydroxy-tetrahydrodipicolinate + proton + Nicotinamide adenine dinucleotide - reduced <-> Water + Nicotinamide adenine dinucleotide + 2,3,4,5-Tetrahydrodipicolinate  (cytosol)
   Genes: 887065.3.2120.peg

3. tetrahydrodipicolinate succinylase, EC 2.3.1.117
   Water + Succinyl-CoA + 2,3,4,5-Tetrahydrodipicolinate -> Coenzyme A + N-Succinyl-2-L-amino-6-oxoheptanedioate  (cytosol)
   Genes: 887065.3.2289.peg

4. succinyldiaminopimelate transaminase, EC 2.6.1.17
   2-Oxoglutarate + N-Succinyl-LL-2,6-diaminoheptanedioate <-> L-glutamate + N-Succinyl-2-L-amino-6-oxoheptanedioate  (cytosol)
   Genes: 887065.3.920_8.peg

5. 5-aminopentanoate:2-oxoglutarate aminotransferase, EC 2.6.1.48
   5-Aminopentanoate + 2-Oxoglutarate <-> L-glutamate + 5-Oxopentanoate  (cytosol)

6. glutarate-semialdehyde:NAD+ oxidoreductase, EC 1.2.1.20
   Water + Nicotinamide adenine dinucleotide + 5-Oxopentanoate <-> Glutarate + 2 proton + Nicotinamide adenine dinucleotide - reduced  (cytosol)

7. glutaryl-CoA synthetase, EC 6.2.1.6
   ATP + Coenzyme A + Glutarate -> ADP + glutaryl-CoA(5-) + hydrogenphosphate  (cytosol)

8. N-acetyl-L,L-diaminopimelate deacetylase, EC 3.5.1.47
   Water + N6-Acetyl-LL-2,6-diaminoheptanedioate <-> LL-2,6-Diaminoheptanedioate + Acetate  (cytosol)
   Genes: 887065.3.277_17.peg

9. diaminopimelate epimerase, EC 5.1.1.7
   LL-2,6-Diaminoheptanedioate <-> meso-2,6-Diaminoheptanedioate  (cytosol)
   Genes: SEEE0166_RS25575

10. diaminopimelate decarboxylase, EC 4.1.1.20
   meso-2,6-Diaminoheptanedioate + proton -> Carbon dioxide + L-lysine  (cytosol)
   Genes: 887065.3.3235_21.peg or 887065.3.648_21.peg

11. Lysine 2,3-aminomutase (EC 5.4.3.2)
   L-lysine <-> (3S)-3,6-Diaminohexanoate  (cytosol)
   Genes: SEEE0166_RS30490

12. lysine decarboxylase, EC 4.1.1.18
   proton + L-lysine -> 1,5-Diaminopentane + Carbon dioxide  (cytosol)
   Genes: SEEE0166_RS26530 or SEEE0166_RS35000

13. Cadaverine aminotranferase
   1,5-Diaminopentane + 2-Oxoglutarate -> L-glutamate + Water + proton + Piperideine  (cytosol)

14. Piperideine dehydrogenase, EC 1.5.1
   2 Water + Nicotinamide adenine dinucleotide + Piperideine -> 5-Aminopentanoate + proton + Nicotinamide adenine dinucleotide - reduced  (cytosol)

15. succinyl-diaminopimelate desuccinylase, EC 3.5.1.18
   Water + N-Succinyl-LL-2,6-diaminoheptanedioate -> LL-2,6-Diaminoheptanedioate + Succinate  (cytosol)
   Genes: 887065.3.389.peg

Genes: 887065.3.2120.peg, 887065.3.395.peg, 887065.3.277_17.peg, 887065.3.3235_21.peg, 887065.3.648_21.peg, SEEE0166_RS25575, SEEE0166_RS30490, SEEE0166_RS26530, SEEE0166_RS35000, 887065.3.389.peg, 887065.3.920_8.peg, 887065.3.2289.peg